Metabolic pathways - Halomonas alkalicola (part 4 of 6)
KEGG pathway halw01100
Organism: Halomonas alkalicola (Prokaryotes > Bacteria > other Gammaproteobacteria > Halomonas)
Derived from the reference map by orthology, which does not show that the pathway is active here.
Only part of this genome's gene assignments is listed here.

Pyridoxal phosphate biosynthesis, erythrose-4P => pyridoxal-P (module M00124, partly present)
5) 2-Amino-3-oxo-4-phosphonooxybutyrate <=> 3-Amino-2-oxopropyl phosphate. 2-Amino-3-oxo-4-phosphonooxybutyrate <=> 3-Amino-2-oxopropyl phosphate + CO2 (R07406, EC 1.1.1.262). Catalysed by 4-hydroxythreonine-4-phosphate dehydrogenase: pdxA.
6) 3-Amino-2-oxopropyl phosphate <=> Pyridoxine phosphate. Reaction R05838.
7) Pyridoxine phosphate <=> Pyridoxal phosphate. Pyridoxine phosphate + Oxygen <=> Hydrogen peroxide + Pyridoxal phosphate (R00278, EC 1.4.3.5). Catalysed by pyridoxamine 5'-phosphate oxidase: pdxH (B6N23_00550).

Thiamine biosynthesis, prokaryotes, AIR (+ DXP/glycine) => TMP/TPP (module M00895, partly present)
1) Sulfur-carrier protein <=> Adenylyl-[sulfur-carrier protein]. Reaction R07459.
2) Adenylyl-[sulfur-carrier protein] <=> Thiocarboxy-[sulfur-carrier protein]. [Enzyme]-S-sulfanylcysteine + Adenylyl-[sulfur-carrier protein] + Reduced acceptor <=> AMP + Thiocarboxy-[sulfur-carrier protein] + [Enzyme]-cysteine + Acceptor (R07461, EC 2.8.1.4). Catalysed by tRNA uracil 4-sulfurtransferase: thiI (B6N23_01880).
3) New starting compound: Glycine <=> Iminoglycine. Glycine + Oxygen <=> Iminoglycine + Hydrogen peroxide (R07463, EC 1.4.3.19). Catalysed by glycine oxidase: thiO (B6N23_07885).
4) 1-Deoxy-D-xylulose 5-phosphate + Iminoglycine + Thiocarboxy-[sulfur-carrier protein] <=> 2-[(2R,5Z)-2-Carboxy-4-methylthiazol-5(2H)-ylidene]ethyl phosphate. Reaction R10247.
5) 2-[(2R,5Z)-2-Carboxy-4-methylthiazol-5(2H)-ylidene]ethyl phosphate <=> 2-(2-Carboxy-4-methylthiazol-5-yl)ethyl phosphate. Reaction R09977.
6) New starting compound: Aminoimidazole ribotide <=> 4-Amino-2-methyl-5-(phosphooxymethyl)pyrimidine. Aminoimidazole ribotide + S-Adenosyl-L-methionine <=> 4-Amino-2-methyl-5-(phosphooxymethyl)pyrimidine + 5'-Deoxyadenosine + L-Methionine + Formate + CO (R03472, EC 4.1.99.17). Catalysed by phosphomethylpyrimidine synthase: thiC (B6N23_05595).
7) 4-Amino-2-methyl-5-(phosphooxymethyl)pyrimidine <=> 4-Amino-5-hydroxymethyl-2-methylpyrimidine diphosphate. Reaction R04509.
8) 4-Amino-5-hydroxymethyl-2-methylpyrimidine diphosphate + 2-(2-Carboxy-4-methylthiazol-5-yl)ethyl phosphate <=> Thiamin monophosphate. 4-Amino-5-hydroxymethyl-2-methylpyrimidine diphosphate + 2-(2-Carboxy-4-methylthiazol-5-yl)ethyl phosphate <=> Thiamin monophosphate + Diphosphate + CO2 (R10712, EC 2.5.1.3). Catalysed by thiamine-phosphate pyrophosphorylase: thiE.
9) Thiamin monophosphate <=> Thiamin diphosphate. ATP + Thiamin monophosphate <=> ADP + Thiamin diphosphate (R00617, EC 2.7.4.16). Catalysed by thiamine-monophosphate kinase: thiL (B6N23_14270).

Deoxyribonucleotide biosynthesis, ADP/GDP/CDP/UDP => dATP/dGTP/dCTP/dUTP (module M00053, partly present)
1) ADP <=> dADP. Reaction R02017.
2) dADP <=> dATP. ATP + dADP <=> ADP + dATP (R01137, EC 2.7.4.6). Catalysed by nucleoside-diphosphate kinase: ndk.
3) New starting compound: GDP <=> dGDP. Reaction R02019.
4) dGDP <=> dGTP. ATP + dGDP <=> ADP + dGTP (R01857, EC 2.7.4.6). Catalysed by nucleoside-diphosphate kinase: ndk.
5) New starting compound: CDP <=> dCDP. Reaction R02024.
6) dCDP <=> dCTP. ATP + dCDP <=> ADP + dCTP (R02326, EC 2.7.4.6). Catalysed by nucleoside-diphosphate kinase: ndk.
7) New starting compound: UDP <=> dUDP. Reaction R02018.
8) dUDP <=> dUTP. Reaction R02331 (ndk), as in step 2 of module M00938.

Tyrosine degradation, tyrosine => homogentisate (module M00044, partly present)
1) L-Tyrosine <=> 3-(4-Hydroxyphenyl)pyruvate. L-Tyrosine + 2-Oxoglutarate <=> 3-(4-Hydroxyphenyl)pyruvate + L-Glutamate (R00734, EC 2.6.1.1). Catalysed by aspartate aminotransferase: B6N23_04275.
2) 3-(4-Hydroxyphenyl)pyruvate <=> Homogentisate. 3-(4-Hydroxyphenyl)pyruvate + Oxygen <=> Homogentisate + CO2 (R02521, EC 1.13.11.27). Catalysed by 4-hydroxyphenylpyruvate dioxygenase: hppD (B6N23_04245).
3) Homogentisate <=> 4-Maleylacetoacetate. Homogentisate + Oxygen <=> 4-Maleylacetoacetate (R02519, EC 1.13.11.5). Catalysed by homogentisate 1,2-dioxygenase: hmgA (B6N23_09620).
4) 4-Maleylacetoacetate <=> 4-Fumarylacetoacetate (R03181, EC 5.2.1.2). Catalysed by maleylacetoacetate isomerase: maiA (B6N23_09630).
5) 4-Fumarylacetoacetate <=> Acetoacetate + Fumarate. Reaction R01364.

Purine degradation, xanthine => urea (module M00546, partly present)
1) Xanthine <=> Urate. Reaction R02103 (xdhA, xdhB), as in step 7 of module M00958.
2) Urate <=> 5-Hydroxyisourate. Reaction R02106 or R09514.
3) 5-Hydroxyisourate <=> 5-Hydroxy-2-oxo-4-ureido-2,5-dihydro-1H-imidazole-5-carboxylate. 5-Hydroxyisourate + H2O <=> 5-Hydroxy-2-oxo-4-ureido-2,5-dihydro-1H-imidazole-5-carboxylate (R06601, EC 3.5.2.17). Catalysed by 5-hydroxyisourate hydrolase: uraH (B6N23_13560).
4) 5-Hydroxy-2-oxo-4-ureido-2,5-dihydro-1H-imidazole-5-carboxylate <=> (S)-Allantoin. 5-Hydroxy-2-oxo-4-ureido-2,5-dihydro-1H-imidazole-5-carboxylate <=> (S)-Allantoin + CO2 (R06604, EC 4.1.1.97). Catalysed by 2-oxo-4-hydroxy-4-carboxy-5-ureidoimidazoline decarboxylase: uraD (B6N23_13555).
5) (S)-Allantoin <=> Allantoate. (S)-Allantoin + H2O <=> Allantoate (R02425, EC 3.5.2.5). Catalysed by allantoinase: puuE (B6N23_13575).
6) Allantoate <=> Urea. Reaction R02422.

Leucine biosynthesis, 2-oxoisovalerate => 2-oxoisocaproate (module M00432, partly present)
1) 3-Methyl-2-oxobutanoic acid + Acetyl-CoA <=> alpha-Isopropylmalate. alpha-Isopropylmalate + CoA <=> Acetyl-CoA + 3-Methyl-2-oxobutanoic acid + H2O (R01213, EC 2.3.3.13). Catalysed by 2-isopropylmalate synthase: leuA (B6N23_14715).
2) alpha-Isopropylmalate => (2R,3S)-3-Isopropylmalate. alpha-Isopropylmalate <=> 2-Isopropylmaleate + H2O (R03968, EC 4.2.1.33). Catalysed by 3-isopropylmalate/(R)-2-methylmalate dehydratase small subunit: leuD (B6N23_16720). Then: (2R,3S)-3-Isopropylmalate <=> 2-Isopropylmaleate + H2O (R04001, EC 4.2.1.33). Catalysed by 3-isopropylmalate/(R)-2-methylmalate dehydratase small subunit: leuD.
3) (2R,3S)-3-Isopropylmalate <=> 4-Methyl-2-oxopentanoate. (2R,3S)-3-Isopropylmalate + NAD+ <=> (2S)-2-Isopropyl-3-oxosuccinate + NADH + H+ (R04426, EC 1.1.1.85). Catalysed by 3-isopropylmalate dehydrogenase: leuB (B6N23_16725). Then: 4-Methyl-2-oxopentanoate + CO2 <=> (2S)-2-Isopropyl-3-oxosuccinate (R01652). Non-enzymatic.

Molybdenum cofactor biosynthesis, GTP => molybdenum cofactor (module M00880, partly present)
1) GTP <=> (8S)-3',8-Cyclo-7,8-dihydroguanosine 5'-triphosphate. GTP + S-Adenosyl-L-methionine + Reduced acceptor <=> (8S)-3',8-Cyclo-7,8-dihydroguanosine 5'-triphosphate + 5'-Deoxyadenosine + L-Methionine + Acceptor (R09394, EC 4.1.99.22). Catalysed by GTP 3',8-cyclase: moaA (B6N23_00305), moaA (B6N23_16835).
2) (8S)-3',8-Cyclo-7,8-dihydroguanosine 5'-triphosphate <=> Precursor Z. (8S)-3',8-Cyclo-7,8-dihydroguanosine 5'-triphosphate + H2O <=> Precursor Z + Diphosphate (R11372, EC 4.6.1.17). Catalysed by cyclic pyranopterin monophosphate synthase: moaC (B6N23_16825).
3) Precursor Z <=> Molybdopterin. Precursor Z + 2 Thiocarboxy-[sulfur-carrier protein] <=> Molybdopterin + 2 Sulfur-carrier protein (R09395, EC 2.8.1.12). Catalysed by molybdopterin synthase catalytic subunit: moaE (B6N23_16830).
4) Molybdopterin <=> Adenylated molybdopterin. ATP + Molybdopterin <=> Diphosphate + Adenylated molybdopterin (R09726, EC 2.7.7.75). Catalysed by molybdopterin adenylyltransferase: moaB (B6N23_00290), moaB (B6N23_00480), moaB (B6N23_10730).
5) Adenylated molybdopterin <=> Molybdoenzyme molybdenum cofactor. Reaction R09735.

Betaine degradation, bacteria, betaine => pyruvate (module M00975, partly present)
1) Betaine <=> N,N-Dimethylglycine. Reaction R13016.
2) N,N-Dimethylglycine <=> Sarcosine. Reaction R01564 or R01565 or R13028.
3) Sarcosine <=> Glycine. Sarcosine + H2O + Oxygen <=> Glycine + Formaldehyde + Hydrogen peroxide (R00610, EC 1.5.3.1). Catalysed by sarcosine oxidase, subunit gamma: B6N23_10870. Alternatively: Sarcosine + Tetrahydrofolate + Oxygen <=> Glycine + 5,10-Methylenetetrahydrofolate + Hydrogen peroxide (R12967, EC 1.5.3.24). Catalysed by sarcosine oxidase, subunit gamma: B6N23_10870.
4) Glycine <=> L-Serine. Reaction R00945 (glyA), as in step 1 of module M00140.
5) L-Serine <=> Pyruvate. L-Serine <=> Pyruvate + Ammonia (R00220, EC 4.3.1.17, 4.3.1.19). Catalysed by L-serine dehydratase: B6N23_10885; threonine dehydratase: B6N23_06070.

GABA (gamma-Aminobutyrate) shunt (module M00027, partly present)
1) L-Glutamate <=> 4-Aminobutanoate. Reaction R00261.
2) 4-Aminobutanoate <=> Succinate semialdehyde. 4-Aminobutanoate + 2-Oxoglutarate <=> Succinate semialdehyde + L-Glutamate (R01648, EC 2.6.1.19). Catalysed by 4-aminobutyrate aminotransferase / (S)-3-amino-2-methylpropionate transaminase / 5-aminovalerate transaminase: gabT; 5-aminovalerate/4-aminobutyrate aminotransferase: gabT.
3) Succinate semialdehyde <=> Succinate. Succinate semialdehyde + NAD+ + H2O <=> Succinate + NADH + H+ (R00713, EC 1.2.1.16). Catalysed by succinate-semialdehyde dehydrogenase / glutarate-semialdehyde dehydrogenase: B6N23_13300. Alternatively: Succinate semialdehyde + NADP+ + H2O <=> Succinate + NADPH + H+ (R00714, EC 1.2.1.16, 1.2.1.79). Catalysed by succinate-semialdehyde dehydrogenase / glutarate-semialdehyde dehydrogenase: B6N23_13300.

Pyrimidine ribonucleotide biosynthesis, UMP => UDP/UTP,CDP/CTP (module M00052, partly present)
1) UMP <=> UDP. ATP + UMP <=> ADP + UDP (R00158, EC 2.7.4.22). Catalysed by uridylate kinase: pyrH (B6N23_12210).
2) UDP <=> UTP. ATP + UDP <=> ADP + UTP (R00156, EC 2.7.4.6). Catalysed by nucleoside-diphosphate kinase: ndk.
3) UTP <=> CTP. Reaction R00571 or R00573.
4) CTP <=> CDP. ATP + CDP <=> ADP + CTP (R00570, EC 2.7.4.6). Catalysed by nucleoside-diphosphate kinase: ndk.

Histidine degradation, histidine => N-formiminoglutamate => glutamate (module M00045, partly present)
1) L-Histidine <=> Urocanate. Reaction R01168.
2) Urocanate <=> 4-Imidazolone-5-propanoate. 4-Imidazolone-5-propanoate <=> Urocanate + H2O (R02914, EC 4.2.1.49). Catalysed by urocanate hydratase: hutU (B6N23_08525).
3) 4-Imidazolone-5-propanoate <=> N-Formimino-L-glutamate. 4-Imidazolone-5-propanoate + H2O <=> N-Formimino-L-glutamate (R02288, EC 3.5.2.7). Catalysed by imidazolonepropionase: hutI (B6N23_08535).
4) N-Formimino-L-glutamate <=> N-Formyl-L-glutamate. Reaction R02286.
5) N-Formyl-L-glutamate <=> L-Glutamate. Reaction R00525.
* Alternative to steps 4-5: N-Formimino-L-glutamate <=> L-Glutamate. N-Formimino-L-glutamate + H2O <=> L-Glutamate + Formamide (R02285, EC 3.5.3.8). Catalysed by formiminoglutamase: hutG (B6N23_08530).

NAD biosynthesis, aspartate => quinolinate => NAD (module M00115, partly present)
1) L-Aspartate <=> Iminoaspartate. L-Aspartate + Oxygen <=> Iminoaspartate + Hydrogen peroxide (R00481, EC 1.4.3.16). Catalysed by L-aspartate oxidase: nadB (B6N23_02615).
2) Iminoaspartate <=> Quinolinate. Quinolinate + 2 H2O + Orthophosphate <=> Iminoaspartate + Glycerone phosphate (R04292, EC 2.5.1.72). Catalysed by quinolinate synthase: nadA (B6N23_07015).
3) Quinolinate <=> Nicotinate D-ribonucleotide. Reaction R03348.
4) Nicotinate D-ribonucleotide <=> Deamino-NAD+. ATP + Nicotinate D-ribonucleotide <=> Diphosphate + Deamino-NAD+ (R03005, EC 2.7.7.1, 2.7.7.18). Catalysed by nicotinate-nucleotide adenylyltransferase: nadD (B6N23_16435); bifunctional NMN adenylyltransferase/nudix hydrolase: B6N23_00935.
5) Deamino-NAD+ <=> NAD+. Reaction R00189 or R00257.

C4-dicarboxylic acid cycle, phosphoenolpyruvate carboxykinase type (module M00170, partly present)
1) Phosphoenolpyruvate <=> Oxaloacetate. Reaction R00345 (ppc), as in step 3 of module M00173.
2) Oxaloacetate <=> L-Aspartate. L-Aspartate + 2-Oxoglutarate <=> Oxaloacetate + L-Glutamate (R00355, EC 2.6.1.1). Catalysed by aspartate aminotransferase: B6N23_04275.
3) L-Aspartate <=> Oxaloacetate. Reaction R00355 (B6N23_04275), as in step 2 of module M00170.
4) Oxaloacetate <=> Phosphoenolpyruvate. ATP + Oxaloacetate <=> ADP + Phosphoenolpyruvate + CO2 (R00341, EC 4.1.1.49). Catalysed by phosphoenolpyruvate carboxykinase (ATP): B6N23_14325.

Glycine cleavage system (module M00621, partly present)
1) Glycine + Lipoylprotein <=> [Protein]-S8-aminomethyldihydrolipoyllysine + CO2 (R03425, EC 1.4.4.2). Catalysed by glycine cleavage system P protein (glycine dehydrogenase): gcvP (B6N23_01080).
2) [Protein]-S8-aminomethyldihydrolipoyllysine + Tetrahydrofolate <=> Dihydrolipoylprotein + 5,10-Methylenetetrahydrofolate + Ammonia (R04125, EC 2.1.2.10). Catalysed by glycine cleavage system T protein (aminomethyltransferase): gcvT (B6N23_01065).
3) Dihydrolipoylprotein <=> Lipoylprotein. Reaction R03815.
4) From the substrate of step 2: Glycine + Tetrahydrofolate <=> Ammonia + 5,10-Methylenetetrahydrofolate. Glycine + Tetrahydrofolate + NAD+ <=> 5,10-Methylenetetrahydrofolate + Ammonia + CO2 + NADH + H+ (R01221, EC 1.4.1.27). Catalysed by glycine cleavage system P protein (glycine dehydrogenase): gcvP; glycine cleavage system T protein (aminomethyltransferase): gcvT; glycine cleavage system H protein: gcvH (B6N23_01075).

Fatty acid biosynthesis, initiation (module M00082, partly present)
1) Acetyl-CoA <=> Malonyl-CoA. ATP + Acetyl-CoA + HCO3- <=> ADP + Orthophosphate + Malonyl-CoA (R00742, EC 6.4.1.2). Catalysed by acetyl-CoA carboxylase, biotin carboxylase subunit: accC (B6N23_16370); acetyl-CoA carboxylase carboxyl transferase subunit alpha: accA (B6N23_12280); acetyl-CoA carboxylase carboxyl transferase subunit beta: accD (B6N23_16765); acetyl-CoA carboxylase biotin carboxyl carrier protein: accB (B6N23_16375).
2) Malonyl-CoA <=> Malonyl-[acyl-carrier protein]. Malonyl-CoA + Acyl-carrier protein <=> CoA + Malonyl-[acyl-carrier protein] (R01626, EC 2.3.1.39). Catalysed by [acyl-carrier-protein] S-malonyltransferase: fabD (B6N23_03760).
3) From the substrate of step 1: Acetyl-CoA <=> Acetyl-[acyl-carrier protein]. Reaction R01624.
4) Acetyl-[acyl-carrier protein] + Malonyl-[acyl-carrier protein] <=> Acetoacetyl-[acp]. Reaction R04355 (fabF), as in step 1 of module M00083.

Cysteine biosynthesis, methionine => cysteine (module M00609, partly present)
1) L-Methionine <=> S-Adenosyl-L-methionine. Orthophosphate + Diphosphate + S-Adenosyl-L-methionine <=> ATP + L-Methionine + H2O (R00177, EC 2.5.1.6). Catalysed by S-adenosylmethionine synthetase: metK (B6N23_11350).
2) S-Adenosyl-L-methionine <=> S-Adenosyl-L-homocysteine. Reaction R10404.
3) S-Adenosyl-L-homocysteine <=> S-Ribosyl-L-homocysteine. S-Adenosyl-L-homocysteine + H2O <=> S-Ribosyl-L-homocysteine + Adenine (R00194, EC 3.2.2.9). Catalysed by adenosylhomocysteine nucleosidase: mtnN (B6N23_02440), B6N23_13060.
4) S-Ribosyl-L-homocysteine <=> L-Homocysteine. S-Ribosyl-L-homocysteine <=> (S)-4,5-Dihydroxypentane-2,3-dione + L-Homocysteine (R01291, EC 4.4.1.21). Catalysed by S-ribosylhomocysteine lyase: luxS (B6N23_02450).
5) L-Homocysteine <=> L-Cystathionine. Reaction R10305.
6) L-Cystathionine <=> L-Cysteine. Reaction R01001.

Ketone body biosynthesis, acetyl-CoA => acetoacetate/3-hydroxybutyrate/acetone (module M00088, partly present)
1) Acetyl-CoA <=> Acetoacetyl-CoA. Reaction R00238 (B6N23_06095, B6N23_09100, bktB, B6N23_16120, fadA), as in step 28 of module M00087.
2) Acetoacetyl-CoA + Acetyl-CoA <=> (S)-3-Hydroxy-3-methylglutaryl-CoA. Reaction R01978.
3) (S)-3-Hydroxy-3-methylglutaryl-CoA <=> Acetoacetate + Acetyl-CoA. (S)-3-Hydroxy-3-methylglutaryl-CoA <=> Acetyl-CoA + Acetoacetate (R01360, EC 4.1.3.4). Catalysed by hydroxymethylglutaryl-CoA lyase: B6N23_02970.
4) Acetoacetate <=> (R)-3-Hydroxybutanoate. (R)-3-Hydroxybutanoate + NAD+ <=> Acetoacetate + NADH + H+ (R01361, EC 1.1.1.30). Catalysed by 3-hydroxybutyrate dehydrogenase: B6N23_01000.
5) From the product of step 3: Acetoacetate <=> Acetone. Reaction R01366.

Ornithine-ammonia cycle (module M00978, partly present)
1) Ammonia <=> L-Glutamine. ATP + L-Glutamate + Ammonia <=> ADP + Orthophosphate + L-Glutamine (R00253, EC 6.3.1.2). Catalysed by glutamine synthetase: B6N23_04655, B6N23_04690, glnA (B6N23_11235), B6N23_13400.
2) L-Glutamine <=> Carbamoyl phosphate. 2 ATP + L-Glutamine + HCO3- + H2O <=> 2 ADP + Orthophosphate + L-Glutamate + Carbamoyl phosphate (R00575, EC 6.3.5.5). Catalysed by carbamoyl-phosphate synthase large subunit: carB (B6N23_09190); carbamoyl-phosphate synthase small subunit: carA (B6N23_09195).
3) Carbamoyl phosphate <=> L-Citrulline. Reaction R01398.
4) L-Citrulline <=> N-(L-Arginino)succinate. Reaction R01954.
5) N-(L-Arginino)succinate <=> L-Arginine. N-(L-Arginino)succinate <=> Fumarate + L-Arginine (R01086, EC 4.3.2.1). Catalysed by argininosuccinate lyase: argH (B6N23_09315).
6) L-Arginine <=> CO2 + Ammonia. Reaction R13308.

dTDP-L-Rha biosynthesis, Glc-1P => dTDP-L-Rha (module M00793, partly present)
1) D-Glucose 1-phosphate <=> dTDP-glucose. dTTP + D-Glucose 1-phosphate <=> Diphosphate + dTDP-glucose (R02328, EC 2.7.7.24). Catalysed by glucose-1-phosphate thymidylyltransferase: rfbA (B6N23_02080).
2) dTDP-glucose <=> dTDP-4-oxo-6-deoxy-D-glucose. dTDP-glucose <=> dTDP-4-oxo-6-deoxy-D-glucose + H2O (R06513, EC 4.2.1.46). Catalysed by dTDP-glucose 4,6-dehydratase: rfbB (B6N23_02085).
3) dTDP-4-oxo-6-deoxy-D-glucose <=> dTDP-4-dehydro-beta-L-rhamnose. Reaction R06514.
4) dTDP-4-dehydro-beta-L-rhamnose <=> dTDP-L-rhamnose. Reaction R02777.

GDP-DDmanHep biosynthesis, sedoheptulose-7P => GDP-DDmanHep (module M01028, partly present)
1) Sedoheptulose 7-phosphate <=> D-glycero-alpha-D-manno-Heptose 7-phosphate (R09769, EC 5.3.1.28). Catalysed by D-sedoheptulose 7-phosphate isomerase: B6N23_04405.
2) D-glycero-alpha-D-manno-Heptose 7-phosphate <=> D-glycero-alpha-D-manno-Heptose 1,7-bisphosphate. Reaction R09770.
3) D-glycero-alpha-D-manno-Heptose 1,7-bisphosphate <=> D-glycero-alpha-D-manno-Heptose 1-phosphate. D-glycero-alpha-D-manno-Heptose 1,7-bisphosphate + H2O <=> D-glycero-alpha-D-manno-Heptose 1-phosphate + Orthophosphate (R09771, EC 3.1.3.83). Catalysed by D-glycero-D-manno-heptose 1,7-bisphosphate phosphatase: gmhB.
4) D-glycero-alpha-D-manno-Heptose 1-phosphate <=> GDP-D-glycero-alpha-D-manno-heptose. Reaction R09772.

Further reactions
* 3-Hydroxypropionyl-CoA <=> Propenoyl-CoA. 3-Hydroxypropionyl-CoA <=> Propenoyl-CoA + H2O (R03045, EC 4.2.1.17). Catalysed by 3-hydroxyacyl-CoA dehydrogenase / enoyl-CoA hydratase / 3-hydroxybutyryl-CoA epimerase / enoyl-CoA isomerase: fadB.
* 3-Oxo-OPC8-CoA <=> OPC6-CoA. OPC6-CoA + Acetyl-CoA <=> CoA + 3-Oxo-OPC8-CoA (R07891, EC 2.3.1.16). Catalysed by acetyl-CoA acyltransferase: fadA.
* 3-Oxo-OPC6-CoA <=> OPC4-CoA. OPC4-CoA + Acetyl-CoA <=> CoA + 3-Oxo-OPC6-CoA (R07895, EC 2.3.1.16). Catalysed by acetyl-CoA acyltransferase: fadA.
* 3-Oxo-OPC4-CoA <=> (+)-7-Isojasmonic acid CoA. (+)-7-Isojasmonic acid CoA + Acetyl-CoA <=> CoA + 3-Oxo-OPC4-CoA (R07899, EC 2.3.1.16). Catalysed by acetyl-CoA acyltransferase: fadA.
* Acetoacetyl-CoA <=> (R)-3-Hydroxybutanoyl-CoA. (R)-3-Hydroxybutanoyl-CoA + NADP+ <=> Acetoacetyl-CoA + NADPH + H+ (R01977, EC 1.1.1.36). Catalysed by acetoacetyl-CoA reductase: phbB (B6N23_08005).
* 2-Oxoglutarate <=> L-Glutamate. L-Glutamate + NADP+ + H2O <=> 2-Oxoglutarate + Ammonia + NADPH + H+ (R00248, EC 1.4.1.13, 1.4.1.4). Catalysed by glutamate dehydrogenase (NADP+): gdhA (B6N23_15270); glutamate synthase (NADPH) large chain: gltB (B6N23_12470).
* D-Erythrose 4-phosphate + Glycerone phosphate <=> Sedoheptulose 1,7-bisphosphate. Sedoheptulose 1,7-bisphosphate <=> Glycerone phosphate + D-Erythrose 4-phosphate (R01829, EC 4.1.2.13). Catalysed by fructose-bisphosphate aldolase, class II: fba.
* 5'-Methylthioadenosine <=> 5-Methylthio-D-ribose. 5'-Methylthioadenosine + H2O <=> Adenine + 5-Methylthio-D-ribose (R01401, EC 3.2.2.9). Catalysed by adenosylhomocysteine nucleosidase: mtnN, B6N23_13060.
* 5'-Methylthioadenosine <=> S-Methyl-5-thio-D-ribose 1-phosphate. 5'-Methylthioadenosine + Orthophosphate <=> Adenine + S-Methyl-5-thio-D-ribose 1-phosphate (R01402, EC 2.4.2.28). Catalysed by purine-nucleoside/S-methyl-5'-thioadenosine phosphorylase / adenosine deaminase: pgeF.
* Cobalt-sirohydrochlorin <=> Cobalt-factor III. Cobalt-sirohydrochlorin + S-Adenosyl-L-methionine <=> Cobalt-factor III + S-Adenosyl-L-homocysteine (R05808, EC 2.1.1.151). Catalysed by precorrin-2/cobalt-factor-2 C20-methyltransferase: cobI (B6N23_15690).
* Cobalt-factor III <=> Cobalt-precorrin 4. S-Adenosyl-L-methionine + Cobalt-factor III + Reduced acceptor <=> S-Adenosyl-L-homocysteine + Cobalt-precorrin 4 + Acceptor (R11580, EC 2.1.1.272). Catalysed by precorrin-3B C17-methyltransferase / cobalt-factor III methyltransferase: cobJ (B6N23_15695).
* Cobalt-precorrin 4 <=> Cobalt-precorrin 5A. Cobalt-precorrin 4 + S-Adenosyl-L-methionine <=> Cobalt-precorrin 5A + S-Adenosyl-L-homocysteine (R05810, EC 2.1.1.271). Catalysed by precorrin-4/cobalt-precorrin-4 C11-methyltransferase: cobM (B6N23_15715).
* Cobalt-precorrin 5A <=> Cobalt-precorrin 5B. Cobalt-precorrin 5A + H2O <=> Cobalt-precorrin 5B + Acetaldehyde (R07772, EC 3.7.1.12). Catalysed by cobalt-precorrin 5A hydrolase: B6N23_15710.
* Cobalt-dihydro-precorrin 6 <=> Cobalt-precorrin 7. Cobalt-dihydro-precorrin 6 + S-Adenosyl-L-methionine <=> Cobalt-precorrin 7 + S-Adenosyl-L-homocysteine + CO2 (R07774, EC 2.1.1.196). Catalysed by precorrin-6B C5,15-methyltransferase / cobalt-precorrin-6B C5,C15-methyltransferase: cbiE (B6N23_15705).
* Cobalt-precorrin 7 <=> Cobalt-precorrin 8. Cobalt-precorrin 7 + S-Adenosyl-L-methionine <=> Cobalt-precorrin 8 + S-Adenosyl-L-homocysteine (R07775, EC 2.1.1.289). Catalysed by precorrin-6B C5,15-methyltransferase / cobalt-precorrin-6B C5,C15-methyltransferase: cbiE.
* trans-Anhydromevalonate 5-phosphate <=> Isopentenyl phosphate. trans-Anhydromevalonate 5-phosphate <=> Isopentenyl phosphate + CO2 (R12895, EC 4.1.1.126). Catalysed by flavin prenyltransferase: B6N23_16410.
* L-Lysine <=> D-Lysine (R00460, EC 5.1.1.10). Catalysed by amino-acid racemase: B6N23_03020.
* Precorrin 2 <=> Precorrin 3A. S-Adenosyl-L-methionine + Precorrin 2 <=> S-Adenosyl-L-homocysteine + Precorrin 3A + H+ (R03948, EC 2.1.1.130). Catalysed by precorrin-2/cobalt-factor-2 C20-methyltransferase: cobI.
* Precorrin 3B <=> Precorrin 4. S-Adenosyl-L-methionine + Precorrin 3B <=> S-Adenosyl-L-homocysteine + Precorrin 4 (R05180, EC 2.1.1.131). Catalysed by precorrin-3B C17-methyltransferase / cobalt-factor III methyltransferase: cobJ.
* Precorrin 4 <=> Precorrin 5. S-Adenosyl-L-methionine + Precorrin 4 <=> S-Adenosyl-L-homocysteine + Precorrin 5 (R05181, EC 2.1.1.133). Catalysed by precorrin-4/cobalt-precorrin-4 C11-methyltransferase: cobM.
* Precorrin 5 <=> Precorrin 6X. Precorrin 6X + Acetate + S-Adenosyl-L-homocysteine <=> Precorrin 5 + S-Adenosyl-L-methionine + H2O (R05219, EC 2.1.1.152). Catalysed by precorrin-6A synthase: cobF (B6N23_15720).
* Precorrin 6Y <=> Precorrin 8X. 2 S-Adenosyl-L-methionine + Precorrin 6Y <=> 2 S-Adenosyl-L-homocysteine + Precorrin 8X + CO2 (R05149, EC 2.1.1.132). Catalysed by precorrin-6B C5,15-methyltransferase / cobalt-precorrin-6B C5,C15-methyltransferase: cbiE.
* Hydrogenobyrinate a,c diamide <=> Cob(II)yrinate a,c diamide. Hydrogenobyrinate a,c diamide + Cobalt ion + ATP + H2O <=> Cob(II)yrinate a,c diamide + Orthophosphate + ADP + H+ (R05227, EC 6.6.1.2). Catalysed by cobaltochelatase CobN: cobN (B6N23_15675).
* 2-Phosphoglycolate <=> Glycolate. 2-Phosphoglycolate + H2O <=> Glycolate + Orthophosphate (R01334, EC 3.1.3.18). Catalysed by phosphoglycolate phosphatase: B6N23_03790, gph (B6N23_15105).
* Glycolate + Oxygen <=> Glyoxylate + Hydrogen peroxide (R00475, EC 1.1.3.15). Catalysed by glycolate dehydrogenase FAD-linked subunit: glcD (B6N23_13525); glycolate dehydrogenase FAD-binding subunit: glcE (B6N23_13520); glycolate dehydrogenase iron-sulfur subunit: glcF (B6N23_13515).
* Hydroxypyruvate <=> D-Glycerate. D-Glycerate + NADP+ <=> Hydroxypyruvate + NADPH + H+ (R01392, EC 1.1.1.79, 1.1.1.81). Catalysed by glyoxylate/hydroxypyruvate reductase: B6N23_13810.
* 5-Carboxy-2-pentenoyl-CoA <=> (3S)-3-Hydroxyadipyl-CoA. 5-Carboxy-2-pentenoyl-CoA + H2O <=> (3S)-3-Hydroxyadipyl-CoA (R06942, EC 4.2.1.17). Catalysed by 3-hydroxyacyl-CoA dehydrogenase / enoyl-CoA hydratase / 3-hydroxybutyryl-CoA epimerase / enoyl-CoA isomerase: fadB.
* (3S)-3-Hydroxyadipyl-CoA <=> 3-Oxoadipyl-CoA. (3S)-3-Hydroxyadipyl-CoA + NAD+ <=> 3-Oxoadipyl-CoA + NADH + H+ (R06941, EC 1.1.1.35). Catalysed by 3-hydroxyacyl-CoA dehydrogenase / enoyl-CoA hydratase / 3-hydroxybutyryl-CoA epimerase / enoyl-CoA isomerase: fadB.
* 3-Oxoadipyl-CoA <=> Succinyl-CoA. Succinyl-CoA + Acetyl-CoA <=> CoA + 3-Oxoadipyl-CoA (R00829, EC 2.3.1.16). Catalysed by acetyl-CoA acyltransferase: fadA.
* Coproporphyrin III <=> Fe-coproporphyrin III. Fe-coproporphyrin III + 2 H+ <=> Coproporphyrin III + Fe2+ (R11329, EC 4.99.1.9). Catalysed by protoporphyrin/coproporphyrin ferrochelatase: hemH.
* L-Leucine <=> 4-Methyl-2-oxopentanoate. L-Leucine + 2-Oxoglutarate <=> 4-Methyl-2-oxopentanoate + L-Glutamate (R01090, EC 2.6.1.42). Catalysed by branched-chain amino acid aminotransferase: B6N23_07610.
* 4-Methyl-2-oxopentanoate + Thiamin diphosphate <=> 3-Methyl-1-hydroxybutyl-ThPP + CO2 (R07601, EC 1.2.4.4). Catalysed by 2-oxoisovalerate dehydrogenase E1 component: B6N23_15315.
* 3-Methyl-1-hydroxybutyl-ThPP + Enzyme N6-(lipoyl)lysine <=> [Dihydrolipoyllysine-residue (2-methylpropanoyl)transferase] S-(3-methylbutanoyl)dihydrolipoyllysine + Thiamin diphosphate (R07602, EC 1.2.4.4). Catalysed by 2-oxoisovalerate dehydrogenase E1 component: B6N23_15315.
* 3-Methylcrotonyl-CoA <=> 3-Methylglutaconyl-CoA. ATP + 3-Methylcrotonyl-CoA + HCO3- <=> ADP + Orthophosphate + 3-Methylglutaconyl-CoA (R04138, EC 6.4.1.4). Catalysed by 3-methylcrotonyl-CoA carboxylase alpha subunit: B6N23_02965.
* Anthraniloyl-CoA <=> 2-Methylquinolin-4-ol. Anthraniloyl-CoA + 2 Malonyl-CoA <=> 2-Methylquinolin-4-ol + 3 CO2 + 3 CoA (R12049, EC 2.3.1.-). Catalysed by acyl carrier protein: acpP (B6N23_03750).
* Indoleglycerol phosphate <=> Indole. Indoleglycerol phosphate <=> Indole + D-Glyceraldehyde 3-phosphate (R02340, EC 4.2.1.20). Catalysed by tryptophan synthase alpha chain: trpA; tryptophan synthase beta chain: trpB.
* Acetate <=> Acetyl-CoA. ATP + Acetate + CoA <=> AMP + Diphosphate + Acetyl-CoA (R00235, EC 6.2.1.1). Catalysed by acetyl-CoA synthetase: B6N23_16130.
* 5,10-Methylenetetrahydrofolate <=> 5-Methyltetrahydrofolate. 5-Methyltetrahydrofolate + NAD+ <=> 5,10-Methylenetetrahydrofolate + NADH + H+ (R07168, EC 1.5.1.54). Catalysed by methylenetetrahydrofolate reductase (NADH): metF (B6N23_11365).
* Thiamin monophosphate <=> Thiamine. Thiamin monophosphate + H2O <=> Thiamine + Orthophosphate (R02135, EC 3.1.3.100). Catalysed by ribosome biogenesis GTPase / thiamine phosphate phosphatase: rsgA (B6N23_14745).
* UDP-N-acetyl-alpha-D-glucosamine <=> UDP-2-acetamido-4-dehydro-2,6-dideoxyglucose. UDP-N-acetyl-alpha-D-glucosamine <=> UDP-2-acetamido-4-dehydro-2,6-dideoxyglucose + H2O (R10266, EC 4.2.1.135). Catalysed by UDP-N-acetylglucosamine 4,6-dehydratase: B6N23_00330.
* 3-Ureidopropionate <=> beta-Alanine. 3-Ureidopropionate + H2O <=> beta-Alanine + CO2 + Ammonia (R00905, EC 3.5.1.6). Catalysed by beta-ureidopropionase / N-carbamoyl-L-amino-acid hydrolase: B6N23_02790.
* (R)-3-Ureidoisobutyrate <=> (R)-3-Amino-2-methylpropanoate. (R)-3-Ureidoisobutyrate + H2O <=> (R)-3-Amino-2-methylpropanoate + CO2 + Ammonia (R04666, EC 3.5.1.6). Catalysed by beta-ureidopropionase / N-carbamoyl-L-amino-acid hydrolase: B6N23_02790.
* Carbamoyl phosphate <=> N-Carbamoyl-L-aspartate. Carbamoyl phosphate + L-Aspartate <=> Orthophosphate + N-Carbamoyl-L-aspartate (R01397, EC 2.1.3.2). Catalysed by aspartate carbamoyltransferase catalytic subunit: pyrB (B6N23_09635).
* N-Carbamoyl-L-aspartate <=> (S)-Dihydroorotate. (S)-Dihydroorotate + H2O <=> N-Carbamoyl-L-aspartate (R01993, EC 3.5.2.3). Catalysed by dihydroorotase: pyrC (B6N23_02455).
* Orotate + 5-Phospho-alpha-D-ribose 1-diphosphate <=> Orotidine 5'-phosphate. Orotidine 5'-phosphate + Diphosphate <=> Orotate + 5-Phospho-alpha-D-ribose 1-diphosphate (R01870, EC 2.4.2.10). Catalysed by orotate phosphoribosyltransferase: pyrE (B6N23_10245).
* Orotidine 5'-phosphate <=> UMP. Orotidine 5'-phosphate <=> UMP + CO2 (R00965, EC 4.1.1.23). Catalysed by orotidine-5'-phosphate decarboxylase: pyrF (B6N23_02645).
* L-Threonine <=> 2-Oxobutanoate. L-Threonine <=> 2-Oxobutanoate + Ammonia (R00996, EC 4.3.1.19). Catalysed by threonine dehydratase: B6N23_06070.
* L-Serine <=> O-Acetyl-L-serine. L-Serine + Acetyl-CoA <=> O-Acetyl-L-serine + CoA (R00586, EC 2.3.1.30). Catalysed by serine O-acetyltransferase: cysE (B6N23_07280).
* (2R)-3-Sulfolactate <=> 3-Sulfopyruvate. (2R)-3-Sulfolactate + NAD+ <=> 3-Sulfopyruvate + NADH + H+ (R07136, EC 1.1.1.37). Catalysed by malate dehydrogenase: B6N23_14360.
* 3-Oxopropanoate <=> Acetyl-CoA. 3-Oxopropanoate + CoA + NAD+ <=> Acetyl-CoA + CO2 + NADH + H+ (R00705, EC 1.2.1.18, 1.2.1.27). Catalysed by malonate-semialdehyde dehydrogenase (acetylating) / methylmalonate-semialdehyde dehydrogenase: B6N23_06035, B6N23_08645.
* 3-Oxopropanoate <=> Acetyl-CoA. 3-Oxopropanoate + CoA + NADP+ <=> Acetyl-CoA + CO2 + NADPH + H+ (R00706, EC 1.2.1.18). Catalysed by malonate-semialdehyde dehydrogenase (acetylating) / methylmalonate-semialdehyde dehydrogenase: B6N23_06035, B6N23_08645.
* O-Phospho-L-homoserine <=> L-Threonine. O-Phospho-L-homoserine + H2O <=> L-Threonine + Orthophosphate (R01466, EC 4.2.3.1). Catalysed by threonine synthase: thrC (B6N23_07905).
* N2-Succinyl-L-arginine <=> N2-Succinyl-L-ornithine. N2-Succinyl-L-arginine + 2 H2O <=> N2-Succinyl-L-ornithine + CO2 + 2 Ammonia (R04189, EC 3.5.3.23). Catalysed by succinylarginine dihydrolase: astB (B6N23_12890).
* N-Succinyl-L-glutamate 5-semialdehyde <=> N-Succinyl-L-glutamate. N-Succinyl-L-glutamate 5-semialdehyde + NAD+ + H2O <=> N-Succinyl-L-glutamate + NADH + H+ (R05049, EC 1.2.1.71). Catalysed by succinylglutamic semialdehyde dehydrogenase: astD (B6N23_12885).
* 8-Amino-7-(carboxyamino)nonanoate <=> Dethiobiotin. 8-Amino-7-(carboxyamino)nonanoate + ATP <=> Dethiobiotin + ADP + Orthophosphate (R12934, EC 6.3.3.3). Catalysed by dethiobiotin synthetase: bioD.
* S-Adenosyl-L-homocysteine <=> L-Homocysteine. S-Adenosyl-L-homocysteine + H2O <=> Adenosine + L-Homocysteine (R00192, EC 3.13.2.1). Catalysed by adenosylhomocysteinase: ahcY (B6N23_11355).
